Valine, leucine and isoleucine degradation in an organism or community that the file does not name
Subsystem of NL_bin_2_pep (JianfengLiu1/Biohydrogen_GEMs_iMeta), a genome-scale metabolic model of an organism or community that the file does not name. It holds 5 reactions and 5 genes.
The model file names no subsystems; reactions are grouped by the subsystem or pathway that their identifiers have in BiGG, VMH, KEGG or MetaCyc, so a group may be only a fragment of its pathway.

- Trans-2-Methylbut-2-enoyl-CoA + H2O => (S)-3-Hydroxy-2-methylbutyryl-CoA in the cytosol. 2 Methylprop 2 enoyl CoA  2 Methylbut 2 enoyl CoA (EC 4.2.1.17), encoded by NL_bin_2_GM000652 or NL_bin_2_GM001799. Rhea 31119, 31120; KEGG R04204; MetaNetX MNXR97894.
- (S)-3-Hydroxy-2-methylbutyryl-CoA + Nicotinamide adenine dinucleotide <=> 2-Methyl-3-acetoacetyl-CoA + H+ + Nicotinamide adenine dinucleotide - reduced in the cytosol. 3 hydroxyacyl CoA dehydrogenase  2 Methylacetoacetyl CoA (EC 1.1.1.178, 1.1.1.35), encoded by NL_bin_2_GM000862 or NL_bin_2_GM001736. Rhea 13281, 13282; KEGG R04203; MetaNetX MNXR100550.
- 2-Methyl-3-acetoacetyl-CoA + Coenzyme A => Acetyl-CoA + Propanoyl-CoA in the cytosol. 2-Methylacetyl-CoA thiolase (EC 2.3.1.16, 2.3.1.9), encoded by NL_bin_2_GM001735. Rhea 30719, 30720; KEGG R00927; MetaNetX MNXR95195.
- Flavin adenine dinucleotide oxidized + Isobutyryl-CoA <=> 2-Methylprop-2-enoyl-CoA + Flavin adenine dinucleotide reduced in the cytosol. R02661, no gene assigned.
- (S)-3-Methyl-2-oxopentanoate + Coenzyme A + Nicotinamide adenine dinucleotide => 2-Methylbutanoyl-CoA + CO2 + Nicotinamide adenine dinucleotide - reduced in the cytosol. 2-oxoisovalerate dehydrogenase (acylating; 3-methyl-2-oxopentanoate) (EC 1.2.1.25), no gene assigned. Rhea 30907, 30908; MetaNetX MNXR102174.